One subsystem of iCW773 (xueliang20/MPECMM), a genome-scale metabolic model of Corynebacterium glutamicum ATCC 13032: 252 reactions and 97 genes (part 1 of 2).

- ATP [cytosol] + H2O [cytosol] + Maltose [extracellular space] => H+ [cytosol] + ADP [cytosol] + Phosphate [cytosol] + Maltose [cytosol]. maltose transport via ABC system (EC 3.6.3.19), encoded by cg2705.
- H+ [extracellular space] + L-Tryptophan [extracellular space] <=> H+ [cytosol] + L-Tryptophan [cytosol]. L-tryptophan reversible transport via proton symport, encoded by cg1257.
- ATP [cytosol] + H2O [cytosol] + Glycine betaine [extracellular space] => H+ [cytosol] + ADP [cytosol] + Phosphate [cytosol] + Glycine betaine [cytosol]. Glycine betaine transport via ABC system, encoded by cg1016 or cg2539.
- H+ [extracellular space] + L-Leucine [extracellular space] <=> H+ [cytosol] + L-Leucine [cytosol]. L-leucine reversible transport via proton symport, encoded by cg0314 or cg0315 or cg2537.
- 2 H+ [extracellular space] + Fumarate [extracellular space] => 2 H+ [cytosol] + Fumarate [cytosol]. Fumarate transport via proton symport (2 H), encoded by cg2870.
- Fumarate [extracellular space] <=> Fumarate [cytosol]. Fumarate transport via diffusion, no gene assigned.
- ATP [cytosol] + H2O [cytosol] + L-Glutamate [extracellular space] => H+ [cytosol] + ADP [cytosol] + Phosphate [cytosol] + L-Glutamate [cytosol]. L-glutamate transport via ABC system (EC 3.6.3.21), encoded by cg2136 or cg2137 or cg2138 or cg2139.
- L-Glutamate [extracellular space] <=> L-Glutamate [cytosol]. L-glutamate transport via diffusion, no gene assigned.
- H+ [extracellular space] + D-Fructuronate [extracellular space] <=> H+ [cytosol] + D-Fructuronate [cytosol]. D-fructuronate transport via proton symport, reversible, encoded by cg3216.
- ATP [cytosol] + H2O [cytosol] + L-Methionine [extracellular space] => H+ [cytosol] + ADP [cytosol] + Phosphate [cytosol] + L-Methionine [cytosol]. L-methionine transport via ABC system, encoded by cg0735 or cg0736 or cg0737.
- H+ [extracellular space] + L-Methionine [extracellular space] <=> H+ [cytosol] + L-Methionine [cytosol]. L-met reversible transport via proton symport, no gene assigned.
- H+ [extracellular space] + Mn2+ [extracellular space] => H+ [cytosol] + Mn2+ [cytosol]. manganese (Mn+2) transport in via proton symport, encoded by cg1660 or cg2913.
- H+ [extracellular space] + crotonobetaine [extracellular space] <=> H+ [cytosol] + crotonobetaine [cytosol]. cronobetaine outward transport (H+ antiport), encoded by cg3395.
- Phosphoenolpyruvate [cytosol] + N-Acetyl-D-mannosamine [extracellular space] => Pyruvate [cytosol] + N-Acetyl-D-mannosamine 6-phosphate [cytosol]. N-acetyl-D-mannosamine transport via PTS (EC 2.7.3.9), encoded by cg2117 or cg2121.
- H+ [extracellular space] + Pyruvate [extracellular space] <=> H+ [cytosol] + Pyruvate [cytosol]. pyruvate reversible transport via proton symport, no gene assigned.
- Phosphoenolpyruvate [cytosol] + N-Acetylmuramate [extracellular space] => Pyruvate [cytosol] + N-acetylmuramate 6-phosphate [cytosol]. N-acetylmuramate transport via PEP:Pyr PTS (EC 2.7.3.9), encoded by cg2117 or cg2121.
- Sodium [extracellular space] + Propionate (n-C3:0) [extracellular space] => Sodium [cytosol] + Propionate (n-C3:0) [cytosol]. Na+/Propionate symporter, encoded by cg1314.
- ATP [cytosol] + H2O [cytosol] + D-Ribose [extracellular space] => H+ [cytosol] + ADP [cytosol] + Phosphate [cytosol] + D-Ribose [cytosol]. D-ribose transport via ABC system (EC 3.6.3.17), encoded by cg2843 or cg3748 or cg1413.
- Phosphoenolpyruvate [cytosol] + N-Acetyl-D-glucosamine [extracellular space] => Pyruvate [cytosol] + N-Acetyl-D-glucosamine 6-phosphate [cytosol]. N-Acetyl-D-glucosamine transport via PEP:Pyr PTS (EC 2.7.1.69), encoded by cg3365.
- Phosphoenolpyruvate [cytosol] + D-Glucose [extracellular space] => Pyruvate [cytosol] + D-Glucose 6-phosphate [cytosol]. D-glucose transport via PEP:Pyr PTS (EC 2.7.1.69), encoded by cg3365.
- D-Glucose 6-phosphate [extracellular space] <=> D-Glucose 6-phosphate [cytosol]. glucose 6-phosphate transport via diffusion, no gene assigned.
- Phosphoenolpyruvate [cytosol] + D-Mannitol [extracellular space] => Pyruvate [cytosol] + D-Mannitol 1-phosphate [cytosol]. mannitol transport via PEP:Pyr PTS (EC 2.7.1.69), encoded by cg3365.
- Phosphoenolpyruvate [cytosol] + D-Sorbitol [extracellular space] => Pyruvate [cytosol] + D-Sorbitol 6-phosphate [cytosol]. D-sorbitol transport via PEP:Pyr PTS (EC 2.7.1.69), encoded by cg3365.
- Phosphoenolpyruvate [cytosol] + Sucrose [extracellular space] => Pyruvate [cytosol] + Sucrose 6-phosphate [cytosol]. PTS system, sucrose-specific IIA component (EC 2.7.1.69), encoded by cg3365.
- Phosphoenolpyruvate [cytosol] + D-Mannose [extracellular space] => Pyruvate [cytosol] + D-Mannose 6-phosphate [cytosol]. D-mannose transport via PEP:Pyr PTS (EC 2.7.1.69), encoded by cg3365 or cg1537.
- ATP [cytosol] + H2O [cytosol] + sn-Glycero-3-phosphocholine [extracellular space] => H+ [cytosol] + ADP [cytosol] + Phosphate [cytosol] + sn-Glycero-3-phosphocholine [cytosol]. sn-glycerol-3-phosphocholine transport via ABC system, encoded by cg1568 and cg1569 and cg1570 and cg1571.
- ATP [cytosol] + H2O [cytosol] + sn-Glycero-3-phosphoethanolamine [extracellular space] => H+ [cytosol] + ADP [cytosol] + Phosphate [cytosol] + sn-Glycero-3-phosphoethanolamine [cytosol]. sn-glycerol-3-phosphoethanolamine transport via ABC system, encoded by cg1568 and cg1569 and cg1570 and cg1571.
- sn-Glycero-3-phosphoethanolamine [extracellular space] <=> sn-Glycero-3-phosphoethanolamine [cytosol]. glycero-3-phosphoethanolamine transport via diffusion, no gene assigned.
- ATP [cytosol] + H2O [cytosol] + Glycerophosphoglycerol [extracellular space] => H+ [cytosol] + ADP [cytosol] + Phosphate [cytosol] + Glycerophosphoglycerol [cytosol]. sn-glycerol-3-phosphoglycerol transport via ABC system, encoded by cg1568 and cg1569 and cg1570 and cg1571.
- Glycerophosphoglycerol [extracellular space] <=> Glycerophosphoglycerol [cytosol]. glycerophoglycerol transport via diffusion, no gene assigned.
- ATP [cytosol] + H2O [cytosol] + sn-Glycero-3-phospho-1-inositol [extracellular space] => H+ [cytosol] + ADP [cytosol] + Phosphate [cytosol] + sn-Glycero-3-phospho-1-inositol [cytosol]. sn-glycerol-3-phosphoethanolamine transport via ABC system, encoded by cg1568 and cg1569 and cg1570 and cg1571.
- sn-Glycero-3-phospho-1-inositol [extracellular space] <=> sn-Glycero-3-phospho-1-inositol [cytosol]. glycero-3-phospho-1-inositol transport via diffusion, no gene assigned.
- ATP [cytosol] + H2O [cytosol] + Glycerophosphoserine [extracellular space] => H+ [cytosol] + ADP [cytosol] + Phosphate [cytosol] + Glycerophosphoserine [cytosol]. sn-glycerol-3-phosphoserine transport via ABC system, encoded by cg1568 and cg1569 and cg1570 and cg1571.
- Glycerophosphoserine [extracellular space] <=> Glycerophosphoserine [cytosol]. glycerophosphserine transport via diffusion, no gene assigned.
- ATP [cytosol] + H2O [cytosol] + Glycerol 2-phosphate [extracellular space] => H+ [cytosol] + ADP [cytosol] + Phosphate [cytosol] + Glycerol 2-phosphate [cytosol]. sn-Glycerol 2-phosphate transport via ABC system, encoded by cg1568 and cg1569 and cg1570 and cg1571.
- ATP [cytosol] + H2O [cytosol] + Glycerol 3-phosphate [extracellular space] => H+ [cytosol] + ADP [cytosol] + Phosphate [cytosol] + Glycerol 3-phosphate [cytosol]. sn-Glycerol 3-phosphate transport via ABC system (EC 3.6.3.20), encoded by cg1568 and cg1569 and cg1570 and cg1571.
- Glycerol 3-phosphate [extracellular space] <=> Glycerol 3-phosphate [cytosol]. Glycerol-3-phosphate transport via diffusion, no gene assigned.
- meso-2,6-Diaminoheptanedioate [extracellular space] <=> meso-2,6-Diaminoheptanedioate [cytosol]. meso-2,6-Diaminoheptanedioate transport via diffusion, no gene assigned.
- 3'-AMP [extracellular space] <=> 3'-AMP [cytosol]. 3AMP transport via diffusion, no gene assigned.
- 3'-cmp [extracellular space] <=> 3'-cmp [cytosol]. 3CMP transport via diffusion, no gene assigned.
- 3'-GMP [extracellular space] <=> 3'-GMP [cytosol]. 3GMP transport via diffusion, no gene assigned.
- 3'-UMP [extracellular space] <=> 3'-UMP [cytosol]. 3UMP transport via diffusion, no gene assigned.
- H+ [extracellular space] + 4-Aminobutanoate [extracellular space] => H+ [cytosol] + 4-Aminobutanoate [cytosol]. 4-aminobutyrate transport in via proton symport, encoded by cg1165.
- 4-Aminobutanoate [extracellular space] <=> 4-Aminobutanoate [cytosol]. 4-aminobutyrate transport via diffusion, encoded by cg1165.
- Acetoacetate [extracellular space] <=> Acetoacetate [cytosol]. acetoacetate transport via diffusion, encoded by cg0592 or cg0593.
- Acetaldehyde [extracellular space] <=> Acetaldehyde [cytosol]. acetaldehyde reversible transport, no gene assigned.
- N-Acetyl-D-glucosamine 1-phosphate [extracellular space] <=> N-Acetyl-D-glucosamine 1-phosphate [cytosol]. N-acetyl-D-glucosamine 1-phosphate transport via diffusion, no gene assigned.
- N-Acetyl-D-glucosamine [extracellular space] <=> N-Acetyl-D-glucosamine [cytosol]. N-Acetyl-D-glucosamine transport via diffusion, no gene assigned.
- N-Acetyl-D-mannosamine [extracellular space] <=> N-Acetyl-D-mannosamine [cytosol]. N-acetyl-D-mannosamine transport via diffusion, no gene assigned.
- O-Acetyl-L-serine [extracellular space] <=> O-Acetyl-L-serine [cytosol]. O-Acetyl-L-serine transport via diffusion, no gene assigned.
- H+ [extracellular space] + Acetate [extracellular space] <=> H+ [cytosol] + Acetate [cytosol]. acetate reversible transport via proton symport, encoded by cg0953.
- H+ [extracellular space] + Adenine [extracellular space] <=> H+ [cytosol] + Adenine [cytosol]. adenine transport via proton symport (reversible), no gene assigned.
- H+ [extracellular space] + Adenosine [extracellular space] <=> H+ [cytosol] + Adenosine [cytosol]. adenosine transport in via proton symport, reversible, no gene assigned.
- ATP [cytosol] + H2O [cytosol] + Adenosylcobalamin [extracellular space] => H+ [cytosol] + ADP [cytosol] + Phosphate [cytosol] + Adenosylcobalamin [cytosol]. Adenosylcobalamin transport via ABC system, encoded by cg0590 or cg0591 or cg0768 or cg0769 or cg0770.
- H+ [extracellular space] + 2-Oxoglutarate [extracellular space] <=> H+ [cytosol] + 2-Oxoglutarate [cytosol]. 2-oxoglutarate reversible transport via symport, no gene assigned.
- ATP [cytosol] + H2O [cytosol] + L-Alanine [extracellular space] => H+ [cytosol] + ADP [cytosol] + Phosphate [cytosol] + L-Alanine [cytosol]. L-alanine transport via ABC system, encoded by cg0555 or cg0254 or cg1065 or cg3412 or cg3413.
- L-Alanine [extracellular space] <=> L-Alanine [cytosol]. L-alanine transport via diffusion, no gene assigned.
- ATP [cytosol] + H2O [cytosol] + D-Alanyl-D-alanine [extracellular space] => H+ [cytosol] + ADP [cytosol] + Phosphate [cytosol] + D-Alanyl-D-alanine [cytosol]. D-alanyl-D-alanine (DalaDala) transport via ABC system, no gene assigned.
- D-Alanyl-D-alanine [extracellular space] <=> D-Alanyl-D-alanine [cytosol]. D-alanyl-D-alanine (DalaDala) transport via diffusion, no gene assigned.
- AMP [extracellular space] <=> AMP [cytosol]. AMP transport via diffusion, no gene assigned.
- Phosphoenolpyruvate [cytosol] + Arbutin [extracellular space] => Pyruvate [cytosol] + Arbutin 6-phosphate [cytosol]. arbutin transport via PEP:Pyr PTS, encoded by cg2715.
- Phosphoenolpyruvate [cytosol] + L-Ascorbate [extracellular space] => Pyruvate [cytosol] + L-ascorbate-6-phosphate [cytosol]. L-ascorbate transport via PEP:Pyr PTS, encoded by cg2715.
- ATP [cytosol] + H2O [cytosol] + L-Asparagine [extracellular space] => H+ [cytosol] + ADP [cytosol] + Phosphate [cytosol] + L-Asparagine [cytosol]. L-asparagine transport via ABC system, no gene assigned.
- H+ [extracellular space] + L-Asparagine [extracellular space] <=> H+ [cytosol] + L-Asparagine [cytosol]. L-asparagine reversible transport via proton symport, no gene assigned.
- ATP [cytosol] + H2O [cytosol] + L-Aspartate [extracellular space] => H+ [cytosol] + ADP [cytosol] + Phosphate [cytosol] + L-Aspartate [cytosol]. L-aspartate transport via ABC system (EC 3.6.3.21), no gene assigned.
- H+ [extracellular space] + L-Aspartate [extracellular space] => H+ [cytosol] + L-Aspartate [cytosol]. L-aspartate transport in via proton symport, no gene assigned.
- H+ [extracellular space] + L-Aspartate [extracellular space] => H+ [cytosol] + L-Aspartate [cytosol]. L-aspartate transport in via proton symport  reversible, no gene assigned.
- H+ [extracellular space] + beta-Alanine [extracellular space] => H+ [cytosol] + beta-Alanine [cytosol]. beta-alanine transport in via proton symport, no gene assigned.
- beta-Alanine [extracellular space] <=> beta-Alanine [cytosol]. beta-alanine transport via diffusion, no gene assigned.
- ATP [cytosol] + Bicarbonate [cytosol] + Holo-[carboxylase] [extracellular space] <=> H+ [cytosol] + ADP [cytosol] + Phosphate [cytosol] + Carboxybiotin-carboxyl-carrier protein [cytosol]. biotin-carboxyl-carrier-protein:carbon-dioxide ligase (ADP-forming), no gene assigned.
- ATP [cytosol] + H2O [cytosol] + Cys-Gly [extracellular space] => H+ [cytosol] + ADP [cytosol] + Phosphate [cytosol] + Cys-Gly [cytosol]. L-Cysteinylglycine (Cys-Gly) transport via ABC system, no gene assigned.
- Cys-Gly [extracellular space] <=> Cys-Gly [cytosol]. L-Cysteinylglycine transport via diffusion, no gene assigned.
- Phosphoenolpyruvate [cytosol] + N,N'-diacetylchitobiose [extracellular space] => Pyruvate [cytosol] + diacetylchitobiose-6-phosphate [cytosol]. chitobiose transport via PEP:Pyr PTS, encoded by cg2117.
- 2 Chloride [extracellular space] => H+ [cytosol] + 2 Chloride [cytosol]. chloride transport out via proton antiport (2:1), no gene assigned.
- ATP [cytosol] + H2O [cytosol] + L-Carnitine [extracellular space] => H+ [cytosol] + ADP [cytosol] + Phosphate [cytosol] + L-Carnitine [cytosol]. L-carnitine transport via ABC system, no gene assigned.
- H+ [extracellular space] + L-Carnitine [extracellular space] <=> H+ [cytosol] + L-Carnitine [cytosol]. L-carnitine outward transport (H+ antiport), no gene assigned.
- ATP [cytosol] + H2O [cytosol] + crotonobetaine [extracellular space] => H+ [cytosol] + ADP [cytosol] + Phosphate [cytosol] + crotonobetaine [cytosol]. crotonobetaine transport via ABC system, no gene assigned.
- Hydrogen cyanide [extracellular space] <=> Hydrogen cyanide [cytosol]. Cyanide transport via diffusion, no gene assigned.
- H+ [extracellular space] + Cytidine [extracellular space] => H+ [cytosol] + Cytidine [cytosol]. cytidine transport in via proton symport, no gene assigned.
- H+ [extracellular space] + Cytidine [extracellular space] <=> H+ [cytosol] + Cytidine [cytosol]. cytidine transport in via proton symport, reversible, no gene assigned.
- Deoxyadenosine [extracellular space] <=> Deoxyadenosine [cytosol]. deoxyadenosine transport via diffusion, no gene assigned.
- H+ [extracellular space] + D-Alanine [extracellular space] => H+ [cytosol] + D-Alanine [cytosol]. D-alanine transport in via proton symport, encoded by cg0555.
- D-Alanine [extracellular space] <=> D-Alanine [cytosol]. D-Alanine transport via diffusion, no gene assigned.
- dAMP [extracellular space] <=> dAMP [cytosol]. dAMP transport via diffusion, no gene assigned.
- ATP [cytosol] + H2O [cytosol] + meso-2,6-Diaminoheptanedioate [extracellular space] => H+ [cytosol] + ADP [cytosol] + Phosphate [cytosol] + meso-2,6-Diaminoheptanedioate [cytosol]. M-diaminopimelic acid ABC transport, no gene assigned.
- dCMP [extracellular space] <=> dCMP [cytosol]. dCMP transport via diffusion, no gene assigned.
- Deoxycytidine [extracellular space] <=> Deoxycytidine [cytosol]. deoxycytidine transport via diffusion, no gene assigned.
- dGMP [extracellular space] <=> dGMP [cytosol]. dGMP transport via diffusion, no gene assigned.
- Deoxyguanosine [extracellular space] <=> Deoxyguanosine [cytosol]. deoxyguanosine transport via diffusion, no gene assigned.
- Dihydroxyacetone [extracellular space] <=> Dihydroxyacetone [cytosol]. Dihydroxyacetone transport via facilitated diffusion, no gene assigned.
- dIMP [extracellular space] <=> dIMP [cytosol]. dIMP transport via diffusion, no gene assigned.
- Deoxyinosine [extracellular space] <=> Deoxyinosine [cytosol]. deoxyinosine transport via diffusion, no gene assigned.
- H+ [extracellular space] + D-Lactate [extracellular space] <=> H+ [cytosol] + D-Lactate [cytosol]. D-lactate transport via proton symport, no gene assigned.
- Dimethyl sulfoxide [extracellular space] <=> Dimethyl sulfoxide [cytosol]. Dimethyl sulfoxide transport via diffusion, no gene assigned.
- Dimethyl sulfide [extracellular space] <=> Dimethyl sulfide [cytosol]. Dimethyl sulfide transport via diffusion, no gene assigned.
- H+ [extracellular space] + D-Serine [extracellular space] => H+ [cytosol] + D-Serine [cytosol]. D-serine transport in via proton symport, encoded by cg0555.
- dTMP [extracellular space] <=> dTMP [cytosol]. dTMP transport via diffusion, no gene assigned.
- dUMP [extracellular space] <=> dUMP [cytosol]. dUMP transport via diffusion, no gene assigned.
- H+ [extracellular space] + Deoxyuridine [extracellular space] => H+ [cytosol] + Deoxyuridine [cytosol]. deoxyuridine transport in via proton symport, no gene assigned.
- Deoxyuridine [extracellular space] <=> Deoxyuridine [cytosol]. deoxyuridine transport via diffusion, no gene assigned.
- Ethanolamine [extracellular space] <=> Ethanolamine [cytosol]. ethanolamine transport via diffusion (extracellular), no gene assigned.
- Ethanol [extracellular space] <=> Ethanol [cytosol]. ethanol reversible transport via diffusion, no gene assigned.
- 2 Phosphate [cytosol] + D-Fructose 6-phosphate [extracellular space] => D-Fructose 6-phosphate [cytosol] + 2 Phosphate [extracellular space]. Fructose-6-phosphate transport via phosphate antiport, no gene assigned.
- D-Fructose 6-phosphate [extracellular space] <=> D-Fructose 6-phosphate [cytosol]. fructose 6-phosphate transport via diffusion, no gene assigned.
- H+ [extracellular space] + ferric 2,3-dihydroxybenzoylserine [cytosol] => H+ [cytosol] + ferric 2,3-dihydroxybenzoylserine [extracellular space]. ferric 2,3-dihydroxybenzoylserine transport via ton system (extracellular), encoded by cg0089.
- Fe3+ [extracellular space] <=> Fe3+ [cytosol]. iron (III) transport via diffusion, no gene assigned.
- Phosphoenolpyruvate [cytosol] + D-Fructose [extracellular space] => Pyruvate [cytosol] + D-Fructose 6-phosphate [cytosol]. Fructose transport via PEP:Pyr PTS (f6p generating), encoded by cg2117.
- D-Fructose [extracellular space] <=> D-Fructose [cytosol]. D-fructose transport via diffusion, no gene assigned.
- 3 H+ [extracellular space] + Fumarate [extracellular space] => 3 H+ [cytosol] + Fumarate [cytosol]. Fumarate transport via proton symport (3 H), no gene assigned.
- D-Glucose 1-phosphate [extracellular space] <=> D-Glucose 1-phosphate [cytosol]. D-glucose 1-phosphate transport via diffusion, no gene assigned.
- 2 Phosphate [cytosol] + D-Glucose 6-phosphate [extracellular space] => D-Glucose 6-phosphate [cytosol] + 2 Phosphate [extracellular space]. Glucose-6-phosphate transport via phosphate antiport, no gene assigned.
- alpha-D-Galactose 1-phosphate [extracellular space] <=> alpha-D-Galactose 1-phosphate [cytosol]. D-galactose 1-phosphate transport via diffusion, no gene assigned.
- Phosphoenolpyruvate [cytosol] + Galactitol [extracellular space] => Pyruvate [cytosol] + Galactitol 1-phosphate [cytosol]. Galactitol transport via PEP:Pyr PTS, encoded by cg2117.
- 2 Phosphate [cytosol] + D-Glucosamine 6-phosphate [extracellular space] => D-Glucosamine 6-phosphate [cytosol] + 2 Phosphate [extracellular space]. D-Glucosamine 6-phosphate transport via phosphate antiport, no gene assigned.
- D-Glucosamine 6-phosphate [extracellular space] <=> D-Glucosamine 6-phosphate [cytosol]. D-glucosamine 6-phosphate transport via diffusion, no gene assigned.
- Phosphoenolpyruvate [cytosol] + D-Glucosamine [extracellular space] => Pyruvate [cytosol] + D-Glucosamine 6-phosphate [cytosol]. D-glucosamine transport via PEP:Pyr PTS, encoded by cg2117.
- D-Glucosamine [extracellular space] <=> D-Glucosamine [cytosol]. D-glucosamine transport via diffusion, no gene assigned.
- ATP [cytosol] + H2O [cytosol] + D-Glucose [extracellular space] => H+ [cytosol] + ADP [cytosol] + Phosphate [cytosol] + D-Glucose [cytosol]. D-glucose transport via ABC system (EC 3.6.3.17), encoded by cg0045 or cg0046 or cg2120.
- H+ [extracellular space] + D-Gluconate [extracellular space] <=> H+ [cytosol] + D-Gluconate [cytosol]. D-gluconate transport via proton symport, reversible, no gene assigned.
- D-Glucuronate 1-phosphate [extracellular space] <=> D-Glucuronate 1-phosphate [cytosol]. D-glucuronate 1-phosphate transport via diffusion, no gene assigned.
- H+ [extracellular space] + D-Glucuronate [extracellular space] <=> H+ [cytosol] + D-Glucuronate [cytosol]. D-glucuronate transport via proton symport, reversible, no gene assigned.
- ATP [cytosol] + H2O [cytosol] + L-Glutamine [extracellular space] => H+ [cytosol] + ADP [cytosol] + Phosphate [cytosol] + L-Glutamine [cytosol]. L-glutamine transport via ABC system (EC 3.6.3.21), no gene assigned.
- H+ [extracellular space] + L-Glutamine [extracellular space] <=> H+ [cytosol] + L-Glutamine [cytosol]. L-gln reversible transport via proton symport, no gene assigned.
- L-Glutamate [extracellular space] + Sodium [extracellular space] => L-Glutamate [cytosol] + Sodium [cytosol]. Na+/glutamate symport, no gene assigned.
- D-Glyceraldehyde [extracellular space] <=> D-Glyceraldehyde [cytosol]. Glyceraldehyde facilitated diffusion, no gene assigned.
- H+ [extracellular space] + Glycine betaine [extracellular space] => H+ [cytosol] + Glycine betaine [cytosol]. Glycine betaine transport via proton symport, encoded by cg0555 or cg0254 or cg1065 or cg3412 or cg3413.
- Phosphate [cytosol] + Glycerol 3-phosphate [extracellular space] => Glycerol 3-phosphate [cytosol] + Phosphate [extracellular space]. Glycerol-3-phosphate : phosphate antiporter, no gene assigned.
- H+ [extracellular space] + (R)-Glycerate [extracellular space] <=> H+ [cytosol] + (R)-Glycerate [cytosol]. D-glycerate transport via proton symport, reversible, no gene assigned.
- Glycerol [cytosol] <=> Glycerol [extracellular space]. glycerol transport via channel, no gene assigned.
- Glycine [extracellular space] <=> Glycine [cytosol]. Glycine transport via diffusion, no gene assigned.
- GMP [extracellular space] <=> GMP [cytosol]. GMP transport via diffusion, no gene assigned.

Subsystem: Transport